AGORA2 Enterococcus faecalis B4411: Drug metabolism
Organism: Enterococcus faecalis B4411
6 reactions and 7 genes.

reaction | equation | compartment | EC | gene rule | PMID
Alkaline Phosphatase (Fostamatinib) | O2 + R788 (Fostamatinib) → CO2 + H+ + phosphate + R406 | cytosol | - | 1157406.3.38.peg | -
Chloramphenicol Microbiota nitroreduction | Chloramphenicol + H+ + NADPH ⇌ H2O + NADP+ + Nitrosochloramphenicol | cytosol | - | 1157406.3.717.peg | -
Clonazepam Microbiota nitroreduction | Clonazepam + 3 H+ + 3 NADPH ⇌ 7-Aminoclonazepam + 2 H2O + 3 NADP+ | cytosol | - | 1157406.3.717.peg | -
Cytidine Deaminase (Gemcitabine) | Gemcitabine + H2O + H+ → 2,2-Difluorodeoxyuridine + Ammonium | cytosol | - | 1157406.3.501.peg | -
Cytosine Deaminase (5-Fluorocytosine) | 5-Fluorocytosine + H2O + H+ → 5-Fluorouracil + Ammonium | cytosol | - | 1157406.3.1420.peg or 1157406.3.1421.peg or 1157406.3.693.peg or 1157406.3.705.peg | -
Nitrazepam Microbiota nitroreduction | 3 H+ + 3 NADPH + Nitrazepam, Benzalin, Neozepam ⇌ 7-Amino Nitrozepam + 2 H2O + 3 NADP+ | cytosol | - | 1157406.3.717.peg | -

Genes: 1157406.3.38.peg, 1157406.3.717.peg, 1157406.3.501.peg, 1157406.3.1420.peg, 1157406.3.1421.peg, 1157406.3.693.peg, 1157406.3.705.peg